FNEB7-bin-1 (celawson87/reverseEcology): Anthocyanin biosynthesis
Organism: an organism or community that the file does not name
6 reactions and 3 genes.
The model file names no subsystems; reactions are grouped by the subsystem or pathway that their identifiers have in BiGG, VMH, KEGG or MetaCyc, so a group may be only a fragment of its pathway.

1. hydroxycinnamoyl CoA anthocyanidin 3 5 diglucoside 5 O glucoside 6 O hydroxycinnamoyltransferase (rxn07670_c), EC 2.3.1.153
   4-Coumaroyl-CoA + Pelargonin <-> CoA + Pelargonidin 3-O-beta-D-glucoside 5-O-(6-coumaroyl-beta-D-glucoside)  (cytosol)
   Genes: FNEB7-bin-1_CDS_2263 or FNEB7-bin-1_CDS_2782 or FNEB7-bin-1_CDS_2811

2. hydroxycinnamoyl CoA anthocyanidin 3 5 diglucoside 5 O glucoside 6 O hydroxycinnamoyltransferase (rxn07721_c), EC 2.3.1.153
   Caffeoyl-CoA + Cyanin <-> CoA + Cyanidin 3-glucoside 5-caffeoylglucoside  (cytosol)
   Genes: FNEB7-bin-1_CDS_2263 or FNEB7-bin-1_CDS_2782 or FNEB7-bin-1_CDS_2811

3. hydroxycinnamoyl CoA anthocyanidin 3 5 diglucoside 5 O glucoside 6 O hydroxycinnamoyltransferase (rxn07734_c), EC 2.3.1.153
   Caffeoyl-CoA + Delphin <-> CoA + Delphinidin 3-glucoside 5-caffoyl-glucoside  (cytosol)
   Genes: FNEB7-bin-1_CDS_2263 or FNEB7-bin-1_CDS_2811 or FNEB7-bin-1_CDS_2782

4. hydroxycinnamoyl CoA anthocyanidin 3 5 diglucoside 5 O glucoside 6 O hydroxycinnamoyltransferase (rxn07673_c), EC 2.3.1.153
   4-Coumaroyl-CoA + Delphin <-> CoA + Delphinidin 3-O-beta-D-glucoside 5-O-(6-coumaroyl-beta-D-glucoside)  (cytosol)
   Genes: FNEB7-bin-1_CDS_2263 or FNEB7-bin-1_CDS_2782 or FNEB7-bin-1_CDS_2811

5. hydroxycinnamoyl CoA anthocyanidin 3 5 diglucoside 5 O glucoside 6 O hydroxycinnamoyltransferase (rxn07720_c), EC 2.3.1.153
   Caffeoyl-CoA + Pelargonin <-> CoA + Pelargonidin 3-glucoside 5-caffeoylglucoside  (cytosol)
   Genes: FNEB7-bin-1_CDS_2782 or FNEB7-bin-1_CDS_2811 or FNEB7-bin-1_CDS_2263

6. hydroxycinnamoyl CoA anthocyanidin 3 5 diglucoside 5 O glucoside 6 O hydroxycinnamoyltransferase (rxn07672_c), EC 2.3.1.153
   4-Coumaroyl-CoA + Cyanin <-> CoA + Cyanidin 3-O-beta-D-glucoside 5-O-(6-coumaroyl-beta-D-glucoside)  (cytosol)
   Genes: FNEB7-bin-1_CDS_2782 or FNEB7-bin-1_CDS_2811 or FNEB7-bin-1_CDS_2263